NAD Metabolism in an organism or community that the file does not name
Subsystem of SRR9222086.asm1 (Gibbons-Lab/2021_microbiome_course_data), a genome-scale metabolic model of an organism or community that the file does not name. It holds 4 reactions and 2 genes.
The model file names no subsystems; reactions are grouped by the subsystem or pathway that their identifiers have in BiGG, VMH, KEGG or MetaCyc, so a group may be only a fragment of its pathway.

- ATP + Deamino-NAD+ + L-Glutamine + H2O → AMP + L-Glutamate + H+ + NAD+ + Diphosphate in the cytosol. Nicotinate-mononucleotide adenylyltransferase (EC 6.3.5.1), encoded by k141_59_12.
- H2O + NMN → Phosphate + N Ribosylnicotinamide in the cytosol. Nicotinamide ribonucleotide phosphohydrolase (EC 3.1.3.-, 3.1.3.5), encoded by k141_2_23.
- Phosphate + N Ribosylnicotinamide ⇌ H+ + Nicotinamide + Alpha-D-Ribose 1-phosphate in the cytosol. Purine nucleoside phosphorylase (EC 2.4.2.1), no gene assigned.
- H2O + Nicotinate D-ribonucleotide → Nicotinate D-ribonucleoside + Phosphate in the cytosol. 5'-nucleotidase (EC 3.1.3.-, 3.1.3.5), encoded by k141_2_23.